35703.153 (emmamglass/ProbioticsAndWomensHealth): Inositol phosphate metabolism
Organism: Citrobacter amalonaticus
5 reactions and 8 genes.
The model file names no subsystems; reactions are grouped by the subsystem or pathway that their identifiers have in BiGG, VMH, KEGG or MetaCyc, so a group may be only a fragment of its pathway.
Identifiers like bacq:DOE78_03270 are KEGG genes, often of other species, which seem to stand in for this genome's matching genes.

1. scyllo-inositol:NADP+ oxidoreductase (rxn16801_c), EC 1.1.1.-, 1.1.1.371
   scyllo-Inositol + NADP <-> 2-Inosose + NADPH + H+  (cytosol)
   Genes: bacq:DOE78_03270 or dfe:Dfer_4956 or pay:PAU_02122

2. D-Chiro-Inositol:Nad+ Oxidoreductase (rxn16798_c), EC 1.1.1.18, 1.1.1.369
   (+)-chiro-inositol + NAD <-> (2R,3R,4S,5S,6R)-2,3,4,5,6-pentahydroxycyclohexanone + NADH + H+  (cytosol)
   Genes: phy:AJ81_08215 or agv:OJF2_43990 or abac:LuPra_02141

3. 1D-myo-Inositol 1-phosphate phosphohydrolase (rxn30897_c), EC 3.1.3.25
   Inositol 1-phosphate + H2O -> Phosphate + L-Inositol  (cytosol)
   Genes: caf:AL524_09470

4. 1D-myo-Inositol 4-phosphate phosphohydrolase (rxn28169_c), EC 3.1.3.25
   Inositol 4-phosphate + H2O -> Phosphate + L-Inositol  (cytosol)
   Genes: caf:AL524_09470

5. 6-Phytase (rxn32084_c), EC 3.1.3.26, 3.1.3.62
   Phytate + H2O <-> Inositol 1,2,3,5,6-pentakisphosphate + Phosphate  (cytosol)
   Genes: caf:AL524_16675

Genes: bacq:DOE78_03270, dfe:Dfer_4956, pay:PAU_02122, phy:AJ81_08215, agv:OJF2_43990, abac:LuPra_02141, caf:AL524_09470, caf:AL524_16675